One subsystem of complete metabolite info (LewisLabUCSD/celegans_reconciliation), a genome-scale metabolic model of an organism or community that the file does not name: 9 reactions and 6 genes.

reaction | equation | compartment | EC | gene rule | PMID
Lactaldehyde:NAD+ 1-oxidoreductase | NAD+ [cytosol] + D-Lactaldehyde [nucleus] <-> H+ [mitochondrion] + NADH [extracellular space] + Methylglyoxal [cytosol] | several | - | Y39G8B_DOT_1 | -
ATP:pyruvate,water phosphotransferase | ATP [cytosol] + H2O [cytosol] + Pyruvate [cytosol] -> 2 H+ [mitochondrion] + AMP [nucleus] + Phosphate [cytosol] + Phosphoenolpyruvate [mitochondrion] | several | - | T21C9.6 | -
(S)-Malate:NADP+ oxidoreductase(oxaloacetate-decarboxylating) | NADP+ [nucleus] + L-Malate [cytosol] -> Pyruvate [mitochondrion] + CO2 [extracellular space] + NADPH [mitochondrion] | several | - | men-1 | -
ATP:pyruvate,water phosphotransferase | Pyruvate [mitochondrion] + H2O [extracellular space] + ATP [extracellular space] -> 2 H+ [cytosol] + Phosphate [mitochondrion] + AMP [extracellular space] + Phosphoenolpyruvate [extracellular space] | several | - | T21C9.6 | -
methylglyoxal synthase | Glyceraldehyde 3-phosphate -> Phosphate + Methylglyoxal | cytosol | - | unknown gene | -
methylglyoxal synthase | Dihydroxyacetone phosphate [nucleus] -> Phosphate [cytosol] + Methylglyoxal [cytosol] | several | - | unknown gene | -
(R)-S-Lactoylglutathione hydrolase | H2O [extracellular space] + (R)-S-Lactoylglutathione [cytosol] -> H+ [cytosol] + Reduced glutathione [extracellular space] + D-Lactate [extracellular space] | several | - | Y17G7B.3 | -
glyoxalase-1 | Reduced glutathione [extracellular space] + Methylglyoxal [nucleus] <-> (R)-S-Lactoylglutathione [cytosol] | several | - | glod-4 | -
(R)-Lactate:ferricytochrome-c 2-oxidoreductase | D-Lactate [extracellular space] + 2 Ferricytochrome c [cytosol] -> Pyruvate [mitochondrion] + 2 H+ [cytosol] + 2 Ferrocytochrome C [extracellular space] | several | - | F32D8_DOT_12 | -

Subsystem: Pyruvate metabolism